# Alanine, aspartate and glutamate metabolism - Lactobacillus johnsonii N6.2
KEGG pathway ljn00250
Organism: Lactobacillus johnsonii N6.2 (Prokaryotes > Bacteria > Bacilli > Lactobacillus)
Projected from a reference pathway through KEGG orthologs, so not all of it need apply to this organism.
Class: Metabolism > Amino acid metabolism

Reactions
* Succinate semialdehyde => Succinate. Succinate semialdehyde + NAD+ + H2O <=> Succinate + NADH + H+ (R00713, EC 1.2.1.16). Catalysed by succinate-semialdehyde dehydrogenase / glutarate-semialdehyde dehydrogenase: T285_07850.
* Succinate semialdehyde => Succinate. Succinate semialdehyde + NADP+ + H2O <=> Succinate + NADPH + H+ (R00714, EC 1.2.1.16, 1.2.1.79). Catalysed by succinate-semialdehyde dehydrogenase / glutarate-semialdehyde dehydrogenase: T285_07850.
* L-Glutamate => L-Glutamine. ATP + L-Glutamate + Ammonia <=> ADP + Orthophosphate + L-Glutamine (R00253, EC 6.3.1.2). Catalysed by glutamine synthetase: T285_06810.
* L-Glutamine => Ammonia + L-Glutamate. L-Glutamine + H2O <=> L-Glutamate + Ammonia (R00256, EC 3.5.1.2, 6.3.5.5). Catalysed by glutaminase: T285_02740; carbamoyl-phosphate synthase large subunit: T285_04870, T285_04455; carbamoyl-phosphate synthase small subunit: T285_04865, T285_04450.
* L-Glutamine => Carbamoyl phosphate. 2 ATP + L-Glutamine + HCO3- + H2O <=> 2 ADP + Orthophosphate + L-Glutamate + Carbamoyl phosphate (R00575, EC 6.3.5.5). Catalysed by carbamoyl-phosphate synthase large subunit: T285_04870, T285_04455; carbamoyl-phosphate synthase small subunit: T285_04865, T285_04450.
* L-Glutamine => D-Glucosamine 6-phosphate. L-Glutamine + D-Fructose 6-phosphate <=> L-Glutamate + D-Glucosamine 6-phosphate (R00768, EC 2.6.1.16). Catalysed by glutamine---fructose-6-phosphate transaminase (isomerizing): T285_03395.
* L-Aspartate => L-Asparagine. ATP + L-Aspartate + Ammonia <=> AMP + Diphosphate + L-Asparagine (R00483, EC 6.3.1.1). Catalysed by aspartate--ammonia ligase: T285_08650.
* L-Asparagine => L-Aspartate. L-Asparagine + H2O <=> L-Aspartate + Ammonia (R00485, EC 3.5.1.1). Catalysed by L-asparaginase: T285_04115.
* L-Aspartate <=> D-Aspartate (R00491, EC 5.1.1.13). Catalysed by aspartate racemase: T285_08350.
* L-Aspartate <=> L-Asparagine. ATP + L-Aspartate + L-Glutamine + H2O <=> AMP + Diphosphate + L-Asparagine + L-Glutamate (R00578, EC 6.3.5.4). Catalysed by asparagine synthase (glutamine-hydrolysing): T285_00750.
* L-Aspartate => N6-(1,2-Dicarboxyethyl)-AMP. GTP + IMP + L-Aspartate <=> GDP + Orthophosphate + N6-(1,2-Dicarboxyethyl)-AMP (R01135, EC 6.3.4.4). Catalysed by adenylosuccinate synthase: T285_02135.
* N6-(1,2-Dicarboxyethyl)-AMP => Fumarate. N6-(1,2-Dicarboxyethyl)-AMP <=> Fumarate + AMP (R01083, EC 4.3.2.2). Catalysed by adenylosuccinate lyase: T285_02140.
* L-Aspartate => N-Carbamoyl-L-aspartate. Carbamoyl phosphate + L-Aspartate <=> Orthophosphate + N-Carbamoyl-L-aspartate (R01397, EC 2.1.3.2). Catalysed by aspartate carbamoyltransferase catalytic subunit: T285_04440.
